One subsystem of SRR22360833_bin.5 (ParkinsonLab/Chicken_microbiome), a genome-scale metabolic model of an organism or community that the file does not name: 5 reactions and 2 genes.
The model file names no subsystems; reactions are grouped by the subsystem or pathway that their identifiers have in BiGG, VMH, KEGG or MetaCyc, so a group may be only a fragment of its pathway.

1. D-glucose-6-phosphate aldose-ketose-isomerase, EC 5.3.1.9
   D-glucose-6-phosphate <-> D-fructose-6-phosphate  (cytosol)
   Genes: k141_132894_1088_2110

2. beta-D-Glucose 6-phosphate ketol-isomerase, EC 5.3.1.9
   beta-D-Glucose 6-phosphate <-> D-fructose-6-phosphate  (cytosol)
   Genes: k141_132894_1088_2110

3. alpha-D-Glucose 6-phosphate ketol-isomerase, EC 5.3.1.9
   D-glucose-6-phosphate <-> beta-D-Glucose 6-phosphate  (cytosol)
   Genes: k141_132894_1088_2110

4. D-glucose transport in via proton symport
   D-Glucose [extracellular space] + H+ [extracellular space] -> H+ [cytosol] + D-Glucose [cytosol]
   Genes: k141_118955_65_1798

5. alpha-D-Glucose 6-phosphate ketol-isomerase, EC 5.3.1.9
   6-O-phosphonato-alpha-D-glucopyranose <-> 6-O-phosphonato-beta-D-fructofuranose  (cytosol)
   Genes: k141_132894_1088_2110

Subsystem: 1,3-propanediol biosynthesis (engineered)